Organism: Homo sapiens
Category: Metabolite Pathway / Metabolic

Description
A triglyceride (TG, triacylglycerol, TAG, or triacylglyceride) is an ester derived from glycerol and three fatty acids. Triglycerides are the main constituents of body fat in humans and other animals, as well as vegetable fat. They are also present in the blood to enable the bidirectional transference of adipose fat and blood glucose from the liver, and are a major component of human skin oils. (Wikipedia) De novo biosynthesis of triglycerides is also known as the phosphatidic acid pathway, and it is mainly associated with the liver and adipose tissue. All membrane-localized enzymes are coloured dark green in the image. First, dihydroxyacetone phosphate (or glycerone phosphate) from glycolysis is used by the cytosolic enzyme glycerol-3-phosphate dehydrogenase [NAD(+)] to synthesize sn-glycerol 3-phosphate. Second, the mitochondrial outer membrane enzyme glycerol-3-phosphate acyltransferase esterifies an acyl-group to the sn-1 position of sn-glycerol 3-phosphate to form 1-acyl-sn-glycerol 3-phosphate (lysophosphatidic acid or LPA). The next three steps are localized to the endoplasmic reticulum membrane. The enzyme 1-acyl-sn-glycerol-3-phosphate acyltransferase converts LPA into phosphatidic acid (1,2-diacyl-sn-glycerol 3-phosphate) by esterifying an acyl-group to the sn-2 position of the glycerol backbone. Next, magnesium-dependent phosphatidate phosphatase catalyzes the conversion of phosphatidic acid into diacylglycerol. Last, the enzyme diacylglycerol O-acyltransferase synthesizes triacylglycerol from diacylglycerol and a fatty acyl-CoA.

Proteins
Glycerol-3-phosphate acyltransferase 1, mitochondrial (GPAM, Q9HCL2); Glycerol-3-phosphate dehydrogenase [NAD(+)], cytoplasmic (GPD1, P21695); 1-acyl-sn-glycerol-3-phosphate acyltransferase alpha (AGPAT1, Q99943); Diacylglycerol O-acyltransferase 1 (DGAT1, O75907); Phosphatidate phosphatase LPIN1 (LPIN1, Q14693)

Metabolites
Coenzyme A; DG(18:3(6Z,9Z,12Z)/15:0/0:0); Dihydroxyacetone phosphate; Docosahexaenoyl-CoA; Glycerol 3-phosphate; Hydrogen Ion; LPA(18:3(6Z,9Z,12Z)/0:0); NAD; NADH; PA(18:3(6Z,9Z,12Z)/15:0); Pentadecanoyl-CoA; Phosphate; TG(18:3(6Z,9Z,12Z)/15:0/22:6(4Z,7Z,10Z,13Z,16Z,19Z)); Water; gamma-Linolenoyl-CoA

Steps
1. NADH + Dihydroxyacetone phosphate + Hydrogen Ion => NAD + Glycerol 3-phosphate; catalysed by Glycerol-3-phosphate dehydrogenase [NAD(+)], cytoplasmic (GPD1)
2. gamma-Linolenoyl-CoA + Glycerol 3-phosphate => Coenzyme A + LPA(18:3(6Z,9Z,12Z)/0:0); catalysed by Glycerol-3-phosphate acyltransferase 1, mitochondrial (GPAM)
3. LPA(18:3(6Z,9Z,12Z)/0:0) + Pentadecanoyl-CoA => Coenzyme A + PA(18:3(6Z,9Z,12Z)/15:0); catalysed by 1-acyl-sn-glycerol-3-phosphate acyltransferase alpha (AGPAT1)
4. Water + PA(18:3(6Z,9Z,12Z)/15:0) => DG(18:3(6Z,9Z,12Z)/15:0/0:0) + Phosphate; catalysed by Phosphatidate phosphatase LPIN1 (LPIN1)
5. DG(18:3(6Z,9Z,12Z)/15:0/0:0) + Docosahexaenoyl-CoA => Coenzyme A + TG(18:3(6Z,9Z,12Z)/15:0/22:6(4Z,7Z,10Z,13Z,16Z,19Z)); catalysed by Diacylglycerol O-acyltransferase 1 (DGAT1)

Linked pathways
Glycolysis via Dihydroxyacetone phosphate

References
PMID 18238778, PMID 21873652, PMID 16214399, PMID 8944226, PMID 24549054, PMID 7772607, PMID 14702039, PMID 17974005

Pathway: De Novo Triacylglycerol Biosynthesis TG(18:3(6Z,9Z,12Z)/15:0/22:6(4Z,7Z,10Z,13Z,16Z,19Z)) (SMP0024445, PW025320)